Cholesterol metabolism in Weissella confusa
Subsystem of Weissella_confusa_MAG_01_testmultiplegenomes (TheMEMOLab/SalmonMicrobialGenomeAtlas_SMGA), a genome-scale metabolic model of Weissella confusa. It holds 4 reactions and 3 genes.

1. Dimethylallyltranstransferase (DMATT), EC 2.5.1.1
   Dimethylallyl diphosphate + Isopentenyl diphosphate => Geranyl diphosphate + Diphosphate  (cytosol)

2. Geranyltranstransferase (GRTT), EC 2.5.1.10
   Geranyl diphosphate + Isopentenyl diphosphate => Farnesyl diphosphate + Diphosphate  (cytosol)
   Genes: Weissella_confusa_MAG_01__testmultiplegenomes.RAST.CDS.687

3. Farnesyltranstransferase (Trans, Trans, Cis-Geranylgeranyl Diphosphate-Generating) (FT), EC 2.5.1.-
   Farnesyl diphosphate + Isopentenyl diphosphate => Diphosphate + trans,trans,cis-Geranylgeranyl diphosphate  (cytosol)
   Genes: Weissella_confusa_MAG_01__testmultiplegenomes.RAST.CDS.465

4. (R)-Mevalonate:NADP+ Oxidoreductase (Coa Acylating) (r0488)
   CoA + (R)-mevalonate + 2 NADP+ <=> 2 H+ + Hydroxymethylglutaryl-CoA + 2 NADPH  (cytosol)
   Genes: Weissella_confusa_MAG_01__testmultiplegenomes.RAST.CDS.540